AGORA2 Escherichia coli P0304816 2: Biotin metabolism
Organism: Escherichia coli P0304816 2
17 reactions and 9 genes.

1. 8-amino-7-oxononanoate synthase, EC 2.3.1.47
   L-alanine + H+ + Pimeloyl-CoA ⇌ 8-Amino-7-oxononanoate + CO2 + CoA  (cytosol)
   MetaNetX MNXR733

2. adenosylmethionine-8-amino-7-oxononanoate transaminase, EC 2.6.1.62
   8-Amino-7-oxononanoate + S-Adenosyl-L-methionine ⇌ S-Adenosyl-4-methylthio-2-oxobutanoate + 7,8-Diaminononanoate  (cytosol)
   Genes: 1116178.3.1221.peg
   MetaNetX MNXR700

3. dethiobiotin synthase, EC 6.3.3.3
   ATP + CO2 + 7,8-Diaminononanoate → ADP + Dethiobiotin + 3 H+ + phosphate  (cytosol)
   Genes: 1116178.3.1225.peg or 1116178.3.2069.peg
   MetaNetX MNXR1455

4. Biotin synthase, EC 2.8.1.6
   S-Adenosyl-L-methionine + Dethiobiotin + Sulfur → Biotin + 5-Deoxyadenosine + H+ + L-methionine  (cytosol)
   Genes: 1116178.3.1222.peg
   MetaNetX MNXR81823

5. Biotin sulfoxide reductase, EC 1.-.-.-
   d-biotin d-sulfoxide + H+ + NADH → Biotin + H2O + NAD+  (cytosol)
   Genes: ECP03048162_RS21525
   MetaNetX MNXR26767

6. Biotin sulfoxide reductase, EC 1.-.-.-
   d-biotin d-sulfoxide + H+ + NADPH → Biotin + H2O + NADP+  (cytosol)
   Genes: ECP03048162_RS21525
   MetaNetX MNXR26768

7. biotin-carboxyl-carrier-protein:carbon-dioxide ligase (ADP-forming)
   Holocarboxylase (biotin covalent bound to Lys residue of apoC) + ATP + Bicarbonate → ADP + Carboxybiotin-carboxyl-carrier protein + H+ + phosphate  (cytosol)
   Genes: ECP03048162_RS20220 and unknown gene and ECP03048162_RS23760 and ECP03048162_RS20225

8. Malonyl-CoA methyltransferase BioC, EC 2.1.1.197
   S-Adenosyl-L-methionine + Malonyl-CoA → S-Adenosyl-L-homocysteine + Malonyl-CoA methyl ester  (cytosol)

9. Malonyl-CoA condensation catalyzed by FabH
   H+ + Malonyl-[acyl-carrier protein] + Malonyl-CoA methyl ester → 3-ketoglutaryl-ACP methyl ester + CO2 + CoA  (cytosol)

10. 3-ketoacyl-ACP-reductase (FabG)
   3-ketoglutaryl-ACP methyl ester + H+ + NADPH → 3-hydroxyglutaryl-ACP methyl ester + NADP+  (cytosol)

11. 3-hydroxyacyl-ACP-dehydratase (FabZ)
   3-hydroxyglutaryl-ACP methyl ester → Enoylglutaryl-ACP methyl ester + H2O  (cytosol)

12. Enoyl-ACP-reductase (FabI)
   Enoylglutaryl-ACP methyl ester + H+ + NADPH → Glutaryl-ACP methyl ester + NADP+  (cytosol)

13. Glutaryl-ACP condensation catalyzed by FabB or FabF
   Glutaryl-ACP methyl ester + H+ + Malonyl-[acyl-carrier protein] → 3-ketopimeloyl-ACP methyl ester + acyl carrier protein + CO2  (cytosol)

14. 3-ketoacyl-ACP-reductase (FabG)
   3-ketopimeloyl-ACP methyl ester + H+ + NADPH → 3-hydroxypimeloyl-ACP methyl ester + NADP+  (cytosol)

15. 3-hydroxyacyl-ACP-dehydratase (FabZ)
   3-hydroxypimeloyl-ACP methyl ester → Enoylpimeloyl-ACP methyl ester + H2O  (cytosol)

16. Enoyl-ACP-reductase (FabI)
   Enoylpimeloyl-ACP methyl ester + H+ + NADPH → NADP+ + Pimeloyl-ACP methyl ester  (cytosol)

17. Cleavage of ester from pimeloyl-ACP methyl ester (BioH), EC 3.1.1.85
   H2O + Pimeloyl-ACP methyl ester → H+ + methanol + Pimeloyl-ACP  (cytosol)
   Genes: 1116178.3.4043_4.peg